Pathway: Carbon metabolism - Nanobdella aerobiophila
KEGG pathway naer01200
Organism: Nanobdella aerobiophila (Prokaryotes > Archaea > Nanobdellota > Nanobdella)
Derived from the reference map by orthology, which does not show that the pathway is active here.
Only part of this genome's gene assignments is listed here.
Class: Pathway map

[Glycolysis (Embden-Meyerhof pathway), glucose => pyruvate (module M00001, partly present)]
1. alpha-D-Glucose => alpha-D-Glucose 6-phosphate. Reaction R01786 or R02189 or R09085.
2. alpha-D-Glucose 6-phosphate <=> D-Fructose 6-phosphate (R13199, EC 5.3.1.9). Catalysed by glucose/mannose-6-phosphate isomerase: MJ1_0566.
3. D-Fructose 6-phosphate => D-Fructose 1,6-bisphosphate. Reaction R00756 or R05805.
4. D-Fructose 1,6-bisphosphate <=> Glycerone phosphate + D-Glyceraldehyde 3-phosphate (R01068, EC 4.1.2.13). Catalysed by fructose 1,6-bisphosphate aldolase/phosphatase: MJ1_0054.
5. Glycerone phosphate <=> D-Glyceraldehyde 3-phosphate. D-Glyceraldehyde 3-phosphate <=> Glycerone phosphate (R01015, EC 5.3.1.1). Catalysed by triosephosphate isomerase (TIM): MJ1_0551.
6. D-Glyceraldehyde 3-phosphate <=> 3-Phospho-D-glyceroyl phosphate. Reaction R01061 or R01063.
7. 3-Phospho-D-glyceroyl phosphate <=> 3-Phospho-D-glycerate. Reaction R01512.
8. 3-Phospho-D-glycerate <=> 2-Phospho-D-glycerate. 2-Phospho-D-glycerate <=> 3-Phospho-D-glycerate (R01518, EC 5.4.2.12). Catalysed by 2,3-bisphosphoglycerate-independent phosphoglycerate mutase: MJ1_0763.
9. 2-Phospho-D-glycerate <=> Phosphoenolpyruvate. 2-Phospho-D-glycerate <=> Phosphoenolpyruvate + H2O (R00658, EC 4.2.1.11). Catalysed by enolase 1/2/3: MJ1_0419.
10. Phosphoenolpyruvate => Pyruvate. ATP + Pyruvate <=> ADP + Phosphoenolpyruvate (R00200, EC 2.7.1.40). Catalysed by pyruvate kinase: MJ1_0392.

[Further reactions]
  Acetyl-CoA <=> Pyruvate. 2 Reduced ferredoxin + Acetyl-CoA + CO2 + 2 H+ <=> 2 Oxidized ferredoxin + Pyruvate + CoA (R01196, EC 1.2.7.11). Catalysed by 2-oxoglutarate/2-oxoacid ferredoxin oxidoreductase subunit beta: MJ1_0407.
  Pyruvate => Phosphoenolpyruvate. ATP + Pyruvate + H2O <=> AMP + Phosphoenolpyruvate + Orthophosphate (R00199, EC 2.7.9.2). Catalysed by pyruvate, water dikinase: MJ1_0611.
  D-Fructose 1,6-bisphosphate => D-Fructose 6-phosphate. D-Fructose 1,6-bisphosphate + H2O <=> D-Fructose 6-phosphate + Orthophosphate (R00762, EC 3.1.3.11). Catalysed by fructose 1,6-bisphosphate aldolase/phosphatase: MJ1_0054.
  Succinyl-CoA <=> 2-Oxoglutarate. 2 Reduced ferredoxin + Succinyl-CoA + CO2 + 2 H+ <=> 2 Oxidized ferredoxin + 2-Oxoglutarate + CoA (R01197, EC 1.2.7.11, 1.2.7.3). Catalysed by 2-oxoglutarate/2-oxoacid ferredoxin oxidoreductase subunit beta: MJ1_0407.
  D-Glyceraldehyde 3-phosphate => 3-Phospho-D-glycerate. D-Glyceraldehyde 3-phosphate + NADP+ + H2O <=> 3-Phospho-D-glycerate + NADPH + H+ (R01058, EC 1.2.1.90). Catalysed by glyceraldehyde-3-phosphate dehydrogenase [NAD(P)+]: MJ1_0538.
  D-Glyceraldehyde 3-phosphate => 3-Phospho-D-glycerate. D-Glyceraldehyde 3-phosphate + NAD+ + H2O <=> 3-Phospho-D-glycerate + NADH + H+ (R10860, EC 1.2.1.90). Catalysed by glyceraldehyde-3-phosphate dehydrogenase [NAD(P)+]: MJ1_0538.
  alpha-D-Glucose 6-phosphate <=> beta-D-Fructose 6-phosphate (R02740, EC 5.3.1.9). Catalysed by glucose/mannose-6-phosphate isomerase: MJ1_0566.
